A KEGG organism pathway
Organism: Escherichia coli BL21-Gold(DE3)pLysS AG (Prokaryotes > Bacteria > Enterobacteria > Escherichia)
The steps and any description are KEGG's general ones. This genome's genes are matched to them by orthology.

Reactions
  Digalactosylceramide => Galactosylceramide. Digalactosylceramide + H2O <=> Galactosylceramide + D-Galactose (R04019, EC 3.2.1.22). Catalysed by alpha-galactosidase: ECBD_3912.
  Sulfatide => Galactosylceramide. Sulfatide + H2O <=> Galactosylceramide + Sulfate (R04856, EC 3.1.6.1). Catalysed by arylsulfatase: ECBD_4241.
  Lactosylceramide => Glucosylceramide. Lactosylceramide + H2O <=> Glucosylceramide + D-Galactose (R03355, EC 3.2.1.23). Catalysed by beta-galactosidase: ECBD_3313.
  alpha-D-Galactosyl-(1->4)-beta-D-galactosyl-(1->4)-beta-D-glucosyl-(1<->1)-ceramide => Lactosylceramide. alpha-D-Galactosyl-(1->4)-beta-D-galactosyl-(1->4)-beta-D-glucosyl-(1<->1)-ceramide + H2O <=> D-Galactose + Lactosylceramide (R03618, EC 3.2.1.22). Catalysed by alpha-galactosidase: ECBD_3912.

Name of this pathway: Sphingolipid metabolism - Escherichia coli BL21-Gold(DE3)pLysS AG
KEGG pathway ebd00600
Class: Metabolism > Lipid metabolism
